Fructose and mannose metabolism in Hungatella hathewayi DSM 13479
Subsystem of EMBL GEMs Hungatella hathewayi DSM 13479, a genome-scale metabolic model of Hungatella hathewayi DSM 13479. It holds 4 reactions and 5 genes.
The model file names no subsystems; reactions are grouped by the subsystem or pathway that their identifiers have in BiGG, VMH, KEGG or MetaCyc, so a group may be only a fragment of its pathway.

1. D Fructose 1 phosphate D glyceraldehyde 3 phosphate lyase (FBA2), EC 4.1.2.13
   D-Fructose 1-phosphate <-> Dihydroxyacetone phosphate + D-Glyceraldehyde  (cytosol)
   Genes: fba [WP_006770932_1] or NQ487_RS22160 [WP_006771291_1] or NQ487_RS22280 [WP_039891865_1]

2. Mannose 1 phosphate guanylyltransferase (MAN1PT), EC 2.7.7.13
   GTP + H+ + D-Mannose 1-phosphate -> GDP-D-mannose + Diphosphate  (cytosol)
   Genes: WP_006771677.1

3. L-rhamnose transport via proton symport (RMNt)
   H+ [extracellular space] + L-Rhamnose [extracellular space] -> H+ [cytosol] + L-Rhamnose [cytosol]

4. D sorbitol dehydrogenase  D fructose producing (SBTD_D2), EC 1.1.1.15
   NAD+ + D-Sorbitol -> D-Fructose + H+ + NADH  (cytosol)
   Genes: NQ487_RS21030 [WP_039892359_1]